# Metabolic pathways - Paenibacillus swuensis (part 1 of 7)
KEGG pathway pswu01100
Organism: Paenibacillus swuensis (Prokaryotes > Bacteria > Bacilli > Paenibacillus)
The steps and any description are KEGG's general ones. This genome's genes are matched to them by orthology.
Only part of this genome's gene assignments is listed here.
Class: Pathway map

[Fatty acid biosynthesis, elongation (module M00083, complete in this genome)]
1. Acetyl-[acyl-carrier protein] + Malonyl-[acyl-carrier protein] <=> Acetoacetyl-[acp]. Acetyl-[acyl-carrier protein] + Malonyl-[acyl-carrier protein] <=> Acetoacetyl-[acp] + CO2 + Acyl-carrier protein (R04355, EC 2.3.1.179). Catalysed by 3-oxoacyl-[acyl-carrier-protein] synthase II: SY83_07720, SY83_15855.
2. Acetoacetyl-[acp] <=> (3R)-3-Hydroxybutanoyl-[acyl-carrier protein]. (3R)-3-Hydroxybutanoyl-[acyl-carrier protein] + NADP+ <=> Acetoacetyl-[acp] + NADPH + H+ (R04533, EC 1.1.1.100). Catalysed by 3-oxoacyl-[acyl-carrier protein] reductase: fabG (SY83_00135), SY83_01165, SY83_03735, SY83_07680, SY83_15845, SY83_16365.
3. (3R)-3-Hydroxybutanoyl-[acyl-carrier protein] <=> But-2-enoyl-[acyl-carrier protein]. (3R)-3-Hydroxybutanoyl-[acyl-carrier protein] <=> But-2-enoyl-[acyl-carrier protein] + H2O (R04428, EC 4.2.1.59). Catalysed by 3-hydroxyacyl-[acyl-carrier-protein] dehydratase: SY83_10850.
4. But-2-enoyl-[acyl-carrier protein] <=> Butyryl-[acp]. Butyryl-[acp] + NAD+ <=> But-2-enoyl-[acyl-carrier protein] + NADH + H+ (R04429, EC 1.3.1.9). Catalysed by enoyl-[acyl-carrier protein] reductase I: SY83_02740. Alternatively: Butyryl-[acp] + NADP+ <=> But-2-enoyl-[acyl-carrier protein] + NADPH + H+ (R04430, EC 1.3.1.10). Catalysed by enoyl-[acyl-carrier protein] reductase I: SY83_02740.
5. Butyryl-[acp] + Malonyl-[acyl-carrier protein] <=> 3-Oxohexanoyl-[acp]. Butyryl-[acp] + Malonyl-[acyl-carrier protein] <=> 3-Oxohexanoyl-[acp] + CO2 + Acyl-carrier protein (R04952, EC 2.3.1.179). Catalysed by 3-oxoacyl-[acyl-carrier-protein] synthase II: SY83_07720, SY83_15855.
6. 3-Oxohexanoyl-[acp] <=> (3R)-3-Hydroxyhexanoyl-[acyl-carrier protein]. (3R)-3-Hydroxyhexanoyl-[acyl-carrier protein] + NADP+ <=> 3-Oxohexanoyl-[acp] + NADPH + H+ (R04953, EC 1.1.1.100). Catalysed by 3-oxoacyl-[acyl-carrier protein] reductase: fabG, SY83_01165, SY83_03735, SY83_07680, SY83_15845, SY83_16365.
7. (3R)-3-Hydroxyhexanoyl-[acyl-carrier protein] <=> trans-Hex-2-enoyl-[acp]. (3R)-3-Hydroxyhexanoyl-[acyl-carrier protein] <=> trans-Hex-2-enoyl-[acp] + H2O (R04954, EC 4.2.1.59). Catalysed by 3-hydroxyacyl-[acyl-carrier-protein] dehydratase: SY83_10850.
8. trans-Hex-2-enoyl-[acp] <=> Hexanoyl-[acp]. Hexanoyl-[acp] + NAD+ <=> trans-Hex-2-enoyl-[acp] + NADH + H+ (R04955, EC 1.3.1.9). Catalysed by enoyl-[acyl-carrier protein] reductase I: SY83_02740. Alternatively: Hexanoyl-[acp] + NADP+ <=> trans-Hex-2-enoyl-[acp] + NADPH + H+ (R04956, EC 1.3.1.10). Catalysed by enoyl-[acyl-carrier protein] reductase I: SY83_02740.
9. Hexanoyl-[acp] + Malonyl-[acyl-carrier protein] <=> 3-Oxooctanoyl-[acp]. Hexanoyl-[acp] + Malonyl-[acyl-carrier protein] <=> 3-Oxooctanoyl-[acp] + CO2 + Acyl-carrier protein (R04957, EC 2.3.1.179). Catalysed by 3-oxoacyl-[acyl-carrier-protein] synthase II: SY83_07720, SY83_15855.
10. 3-Oxooctanoyl-[acp] <=> (3R)-3-Hydroxyoctanoyl-[acyl-carrier protein]. (3R)-3-Hydroxyoctanoyl-[acyl-carrier protein] + NADP+ <=> 3-Oxooctanoyl-[acp] + NADPH + H+ (R04536, EC 1.1.1.100). Catalysed by 3-oxoacyl-[acyl-carrier protein] reductase: fabG, SY83_01165, SY83_03735, SY83_07680, SY83_15845, SY83_16365.
11. (3R)-3-Hydroxyoctanoyl-[acyl-carrier protein] <=> trans-Oct-2-enoyl-[acp]. (3R)-3-Hydroxyoctanoyl-[acyl-carrier protein] <=> trans-Oct-2-enoyl-[acp] + H2O (R04537, EC 4.2.1.59). Catalysed by 3-hydroxyacyl-[acyl-carrier-protein] dehydratase: SY83_10850.
12. trans-Oct-2-enoyl-[acp] <=> Octanoyl-[acp]. Octanoyl-[acp] + NAD+ <=> trans-Oct-2-enoyl-[acp] + NADH + H+ (R04958, EC 1.3.1.9). Catalysed by enoyl-[acyl-carrier protein] reductase I: SY83_02740. Alternatively: Octanoyl-[acp] + NADP+ <=> trans-Oct-2-enoyl-[acp] + NADPH + H+ (R04959, EC 1.3.1.10). Catalysed by enoyl-[acyl-carrier protein] reductase I: SY83_02740.
13. Octanoyl-[acp] + Malonyl-[acyl-carrier protein] <=> 3-Oxodecanoyl-[acp]. Octanoyl-[acp] + Malonyl-[acyl-carrier protein] <=> 3-Oxodecanoyl-[acp] + CO2 + Acyl-carrier protein (R04960, EC 2.3.1.179). Catalysed by 3-oxoacyl-[acyl-carrier-protein] synthase II: SY83_07720, SY83_15855.
14. 3-Oxodecanoyl-[acp] <=> (3R)-3-Hydroxydecanoyl-[acyl-carrier protein]. (3R)-3-Hydroxydecanoyl-[acyl-carrier protein] + NADP+ <=> 3-Oxodecanoyl-[acp] + NADPH (R04534, EC 1.1.1.100). Catalysed by 3-oxoacyl-[acyl-carrier protein] reductase: fabG, SY83_01165, SY83_03735, SY83_07680, SY83_15845, SY83_16365.
15. (3R)-3-Hydroxydecanoyl-[acyl-carrier protein] <=> trans-Dec-2-enoyl-[acp]. (3R)-3-Hydroxydecanoyl-[acyl-carrier protein] <=> trans-Dec-2-enoyl-[acp] + H2O (R04535, EC 4.2.1.59). Catalysed by 3-hydroxyacyl-[acyl-carrier-protein] dehydratase: SY83_10850.
16. trans-Dec-2-enoyl-[acp] <=> Decanoyl-[acp]. Decanoyl-[acp] + NAD+ <=> trans-Dec-2-enoyl-[acp] + NADH + H+ (R04961, EC 1.3.1.9). Catalysed by enoyl-[acyl-carrier protein] reductase I: SY83_02740. Alternatively: Decanoyl-[acp] + NADP+ <=> trans-Dec-2-enoyl-[acp] + NADPH + H+ (R04962, EC 1.3.1.10). Catalysed by enoyl-[acyl-carrier protein] reductase I: SY83_02740.
17. Decanoyl-[acp] + Malonyl-[acyl-carrier protein] <=> 3-Oxododecanoyl-[acp]. Decanoyl-[acp] + Malonyl-[acyl-carrier protein] <=> 3-Oxododecanoyl-[acp] + CO2 + Acyl-carrier protein (R04963, EC 2.3.1.179). Catalysed by 3-oxoacyl-[acyl-carrier-protein] synthase II: SY83_07720, SY83_15855.
18. 3-Oxododecanoyl-[acp] <=> (3R)-3-Hydroxydodecanoyl-[acyl-carrier protein]. (3R)-3-Hydroxydodecanoyl-[acyl-carrier protein] + NADP+ <=> 3-Oxododecanoyl-[acp] + NADPH + H+ (R04964, EC 1.1.1.100). Catalysed by 3-oxoacyl-[acyl-carrier protein] reductase: fabG, SY83_01165, SY83_03735, SY83_07680, SY83_15845, SY83_16365.
19. (3R)-3-Hydroxydodecanoyl-[acyl-carrier protein] <=> trans-Dodec-2-enoyl-[acp]. (3R)-3-Hydroxydodecanoyl-[acyl-carrier protein] <=> trans-Dodec-2-enoyl-[acp] + H2O (R04965, EC 4.2.1.59). Catalysed by 3-hydroxyacyl-[acyl-carrier-protein] dehydratase: SY83_10850.
20. trans-Dodec-2-enoyl-[acp] <=> Dodecanoyl-[acyl-carrier protein]. Dodecanoyl-[acyl-carrier protein] + NAD+ <=> trans-Dodec-2-enoyl-[acp] + NADH + H+ (R04724, EC 1.3.1.9). Catalysed by enoyl-[acyl-carrier protein] reductase I: SY83_02740. Alternatively: Dodecanoyl-[acyl-carrier protein] + NADP+ <=> trans-Dodec-2-enoyl-[acp] + NADPH + H+ (R04725, EC 1.3.1.10). Catalysed by enoyl-[acyl-carrier protein] reductase I: SY83_02740.
21. Dodecanoyl-[acyl-carrier protein] + Malonyl-[acyl-carrier protein] <=> 3-Oxotetradecanoyl-[acp]. Dodecanoyl-[acyl-carrier protein] + Malonyl-[acyl-carrier protein] <=> 3-Oxotetradecanoyl-[acp] + CO2 + Acyl-carrier protein (R04726, EC 2.3.1.179). Catalysed by 3-oxoacyl-[acyl-carrier-protein] synthase II: SY83_07720, SY83_15855.
22. 3-Oxotetradecanoyl-[acp] <=> (3R)-3-Hydroxytetradecanoyl-[acyl-carrier protein]. (3R)-3-Hydroxytetradecanoyl-[acyl-carrier protein] + NADP+ <=> 3-Oxotetradecanoyl-[acp] + NADPH + H+ (R04566, EC 1.1.1.100). Catalysed by 3-oxoacyl-[acyl-carrier protein] reductase: fabG, SY83_01165, SY83_03735, SY83_07680, SY83_15845, SY83_16365.
23. (3R)-3-Hydroxytetradecanoyl-[acyl-carrier protein] <=> trans-Tetradec-2-enoyl-[acp]. (3R)-3-Hydroxytetradecanoyl-[acyl-carrier protein] <=> trans-Tetradec-2-enoyl-[acp] + H2O (R04568, EC 4.2.1.59). Catalysed by 3-hydroxyacyl-[acyl-carrier-protein] dehydratase: SY83_10850.
24. trans-Tetradec-2-enoyl-[acp] <=> Tetradecanoyl-[acp]. Tetradecanoyl-[acp] + NAD+ <=> trans-Tetradec-2-enoyl-[acp] + NADH + H+ (R04966, EC 1.3.1.9). Catalysed by enoyl-[acyl-carrier protein] reductase I: SY83_02740. Alternatively: Tetradecanoyl-[acp] + NADP+ <=> trans-Tetradec-2-enoyl-[acp] + NADPH + H+ (R04967, EC 1.3.1.10). Catalysed by enoyl-[acyl-carrier protein] reductase I: SY83_02740.
25. Tetradecanoyl-[acp] + Malonyl-[acyl-carrier protein] <=> 3-Oxohexadecanoyl-[acp]. Tetradecanoyl-[acp] + Malonyl-[acyl-carrier protein] <=> 3-Oxohexadecanoyl-[acp] + CO2 + Acyl-carrier protein (R04968, EC 2.3.1.179). Catalysed by 3-oxoacyl-[acyl-carrier-protein] synthase II: SY83_07720, SY83_15855.
26. 3-Oxohexadecanoyl-[acp] <=> (3R)-3-Hydroxypalmitoyl-[acyl-carrier protein]. (3R)-3-Hydroxypalmitoyl-[acyl-carrier protein] + NADP+ <=> 3-Oxohexadecanoyl-[acp] + NADPH + H+ (R04543, EC 1.1.1.100). Catalysed by 3-oxoacyl-[acyl-carrier protein] reductase: fabG, SY83_01165, SY83_03735, SY83_07680, SY83_15845, SY83_16365.
27. (3R)-3-Hydroxypalmitoyl-[acyl-carrier protein] <=> trans-Hexadec-2-enoyl-[acp]. (3R)-3-Hydroxypalmitoyl-[acyl-carrier protein] <=> trans-Hexadec-2-enoyl-[acp] + H2O (R04544, EC 4.2.1.59). Catalysed by 3-hydroxyacyl-[acyl-carrier-protein] dehydratase: SY83_10850.
28. trans-Hexadec-2-enoyl-[acp] <=> Hexadecanoyl-[acp]. Hexadecanoyl-[acp] + NAD+ <=> trans-Hexadec-2-enoyl-[acp] + NADH + H+ (R04969, EC 1.3.1.9). Catalysed by enoyl-[acyl-carrier protein] reductase I: SY83_02740. Alternatively: Hexadecanoyl-[acp] + NADP+ <=> trans-Hexadec-2-enoyl-[acp] + NADPH + H+ (R04970, EC 1.3.1.10). Catalysed by enoyl-[acyl-carrier protein] reductase I: SY83_02740.

[Citrate cycle (TCA cycle, Krebs cycle) (module M00009, complete in this genome)]
1. Acetyl-CoA + Oxaloacetate <=> Citrate. Citrate + CoA <=> Acetyl-CoA + H2O + Oxaloacetate (R00351, EC 2.3.3.1, 2.3.3.5). Catalysed by citrate synthase: SY83_21565.
2. Citrate <=> Isocitrate. Citrate <=> cis-Aconitate + H2O (R01325, EC 4.2.1.3). Catalysed by aconitate hydratase: SY83_02760. Then: Isocitrate <=> cis-Aconitate + H2O (R01900, EC 4.2.1.3). Catalysed by aconitate hydratase: SY83_02760. Alternatively: Citrate <=> Isocitrate (R01324, EC 4.2.1.3). Catalysed by aconitate hydratase: SY83_02760.
3. Isocitrate <=> 2-Oxoglutarate. Isocitrate + NADP+ <=> Oxalosuccinate + NADPH + H+ (R01899, EC 1.1.1.42). Catalysed by isocitrate dehydrogenase: SY83_21560. Then: Oxalosuccinate <=> 2-Oxoglutarate + CO2 (R00268, EC 1.1.1.42). Catalysed by isocitrate dehydrogenase: SY83_21560. Alternatively: Isocitrate + NADP+ <=> 2-Oxoglutarate + CO2 + NADPH + H+ (R00267, EC 1.1.1.42). Catalysed by isocitrate dehydrogenase: SY83_21560.
4. 2-Oxoglutarate + Enzyme N6-(lipoyl)lysine => [Dihydrolipoyllysine-residue succinyltransferase] S-succinyldihydrolipoyllysine. 2-Oxoglutarate + Thiamin diphosphate <=> 3-Carboxy-1-hydroxypropyl-ThPP + CO2 (R00621, EC 1.2.4.2). Catalysed by 2-oxoglutarate dehydrogenase E1 component: SY83_12310. Then: 3-Carboxy-1-hydroxypropyl-ThPP + Enzyme N6-(lipoyl)lysine <=> [Dihydrolipoyllysine-residue succinyltransferase] S-succinyldihydrolipoyllysine + Thiamin diphosphate (R03316, EC 1.2.4.2). Catalysed by 2-oxoglutarate dehydrogenase E1 component: SY83_12310. Alternatively: 2-Oxoglutarate + Enzyme N6-(lipoyl)lysine <=> [Dihydrolipoyllysine-residue succinyltransferase] S-succinyldihydrolipoyllysine + CO2 (R01700, EC 1.2.4.2). Catalysed by 2-oxoglutarate dehydrogenase E1 component: SY83_12310.
5. [Dihydrolipoyllysine-residue succinyltransferase] S-succinyldihydrolipoyllysine => Succinyl-CoA + Enzyme N6-(dihydrolipoyl)lysine. Succinyl-CoA + Enzyme N6-(dihydrolipoyl)lysine <=> CoA + [Dihydrolipoyllysine-residue succinyltransferase] S-succinyldihydrolipoyllysine (R02570, EC 2.3.1.61). Catalysed by 2-oxoglutarate dehydrogenase E2 component (dihydrolipoamide succinyltransferase): SY83_12305.
6. Enzyme N6-(dihydrolipoyl)lysine <=> Enzyme N6-(lipoyl)lysine. Enzyme N6-(dihydrolipoyl)lysine + NAD+ <=> Enzyme N6-(lipoyl)lysine + NADH + H+ (R07618, EC 1.8.1.4). Catalysed by dihydrolipoyl dehydrogenase: SY83_17585, SY83_19075.
Alternative to steps 4-5: 2-Oxoglutarate <=> Succinyl-CoA. 2 Reduced ferredoxin + Succinyl-CoA + CO2 + 2 H+ <=> 2 Oxidized ferredoxin + 2-Oxoglutarate + CoA (R01197, EC 1.2.7.11, 1.2.7.3). Catalysed by 2-oxoglutarate/2-oxoacid ferredoxin oxidoreductase subunit alpha: SY83_16435; 2-oxoglutarate/2-oxoacid ferredoxin oxidoreductase subunit beta: SY83_16440.
7. Succinyl-CoA <=> Succinate. ATP + Succinate + CoA <=> ADP + Orthophosphate + Succinyl-CoA (R00405, EC 6.2.1.5). Catalysed by succinyl-CoA synthetase alpha subunit: SY83_15960; succinyl-CoA synthetase beta subunit: sucC (SY83_15955).
8. Succinate <=> Fumarate. Quinone + Succinate <=> Hydroquinone + Fumarate (R02164, EC 1.3.5.1). Catalysed by succinate dehydrogenase flavoprotein subunit: sdhA (SY83_07545); succinate dehydrogenase iron-sulfur subunit: sdhB (SY83_07540); succinate dehydrogenase cytochrome b subunit: SY83_07550.
9. Fumarate <=> (S)-Malate. (S)-Malate <=> Fumarate + H2O (R01082, EC 4.2.1.2). Catalysed by fumarate hydratase, class I: SY83_21525; fumarate hydratase, class II: SY83_12345.
10. (S)-Malate <=> Oxaloacetate. (S)-Malate + NAD+ <=> Oxaloacetate + NADH + H+ (R00342, EC 1.1.1.37). Catalysed by malate dehydrogenase: SY83_21555. Alternatively: (S)-Malate + Quinone <=> Oxaloacetate + Hydroquinone (R00361, EC 1.1.5.4). Catalysed by malate dehydrogenase (quinone): SY83_17210.

[Pentose phosphate pathway (Pentose phosphate cycle) (module M00004, complete in this genome)]
1. beta-D-Glucose 6-phosphate <=> D-Glucono-1,5-lactone 6-phosphate. beta-D-Glucose 6-phosphate + NADP+ <=> D-Glucono-1,5-lactone 6-phosphate + NADPH + H+ (R02736, EC 1.1.1.363, 1.1.1.49). Catalysed by glucose-6-phosphate 1-dehydrogenase: SY83_00625. Alternatively: beta-D-Glucose 6-phosphate + NAD+ <=> D-Glucono-1,5-lactone 6-phosphate + NADH + H+ (R10907, EC 1.1.1.363). Catalysed by glucose-6-phosphate 1-dehydrogenase: SY83_00625.
2. D-Glucono-1,5-lactone 6-phosphate <=> 6-Phospho-D-gluconate. D-Glucono-1,5-lactone 6-phosphate + H2O <=> 6-Phospho-D-gluconate (R02035, EC 3.1.1.31). Catalysed by 6-phosphogluconolactonase: SY83_20180.
3. 6-Phospho-D-gluconate <=> D-Ribulose 5-phosphate. 6-Phospho-D-gluconate + NADP+ <=> D-Ribulose 5-phosphate + CO2 + NADPH + H+ (R01528, EC 1.1.1.44). Catalysed by 6-phosphogluconate dehydrogenase: SY83_15385. Alternatively: 6-Phospho-D-gluconate + NAD+ <=> D-Ribulose 5-phosphate + CO2 + NADH + H+ (R10221, EC 1.1.1.343). Catalysed by 6-phosphogluconate dehydrogenase: SY83_15385.
4. D-Ribulose 5-phosphate <=> D-Xylulose 5-phosphate (R01529, EC 5.1.3.1). Catalysed by ribulose-phosphate 3-epimerase: SY83_15690, SY83_20270.
5. From the product of step 3: D-Ribulose 5-phosphate <=> D-Ribose 5-phosphate. D-Ribose 5-phosphate <=> D-Ribulose 5-phosphate (R01056, EC 5.3.1.6). Catalysed by ribose 5-phosphate isomerase B: SY83_10655.
6. D-Ribose 5-phosphate + D-Xylulose 5-phosphate <=> Sedoheptulose 7-phosphate + D-Glyceraldehyde 3-phosphate. Sedoheptulose 7-phosphate + D-Glyceraldehyde 3-phosphate <=> D-Ribose 5-phosphate + D-Xylulose 5-phosphate (R01641, EC 2.2.1.1). Catalysed by transketolase: SY83_08735, SY83_08885, SY83_08890, SY83_17020.
7. Sedoheptulose 7-phosphate + D-Glyceraldehyde 3-phosphate <=> D-Erythrose 4-phosphate + D-Fructose 6-phosphate (R08575, EC 2.2.1.2). Catalysed by transaldolase: SY83_17025, SY83_22185.
8. D-Erythrose 4-phosphate + D-Xylulose 5-phosphate <=> D-Fructose 6-phosphate + D-Glyceraldehyde 3-phosphate. D-Fructose 6-phosphate + D-Glyceraldehyde 3-phosphate <=> D-Erythrose 4-phosphate + D-Xylulose 5-phosphate (R01067, EC 2.2.1.1). Catalysed by transketolase: SY83_08735, SY83_08885, SY83_08890, SY83_17020.
9. D-Fructose 6-phosphate <=> alpha-D-Glucose 6-phosphate. alpha-D-Glucose 6-phosphate <=> D-Fructose 6-phosphate (R13199, EC 5.3.1.9). Catalysed by glucose-6-phosphate isomerase: SY83_08720.
10. alpha-D-Glucose 6-phosphate <=> beta-D-Glucose 6-phosphate (R02739, EC 5.3.1.9). Catalysed by glucose-6-phosphate isomerase: SY83_08720.

[Valine/isoleucine biosynthesis, pyruvate => valine / 2-oxobutanoate => isoleucine (module M00019, complete in this genome)]
1. Pyruvate <=> (S)-2-Acetolactate. (S)-2-Acetolactate + CO2 <=> 2 Pyruvate (R00226, EC 2.2.1.6). Catalysed by acetolactate synthase I/II/III large subunit: SY83_08420; acetolactate synthase I/III small subunit: SY83_08415.
2. (S)-2-Acetolactate <=> 3-Hydroxy-3-methyl-2-oxobutanoic acid (R05071, EC 1.1.1.86). Catalysed by ketol-acid reductoisomerase: SY83_08410.
3. 3-Hydroxy-3-methyl-2-oxobutanoic acid => (R)-2,3-Dihydroxy-3-methylbutanoate. (R)-2,3-Dihydroxy-3-methylbutanoate + NADP+ <=> 3-Hydroxy-3-methyl-2-oxobutanoic acid + NADPH + H+ (R04440, EC 1.1.1.86). Catalysed by ketol-acid reductoisomerase: SY83_08410.
Alternative to steps 2-3: (S)-2-Acetolactate => (R)-2,3-Dihydroxy-3-methylbutanoate. (R)-2,3-Dihydroxy-3-methylbutanoate + NADP+ <=> (S)-2-Acetolactate + NADPH + H+ (R04439, EC 1.1.1.86). Catalysed by ketol-acid reductoisomerase: SY83_08410.
4. (R)-2,3-Dihydroxy-3-methylbutanoate <=> 3-Methyl-2-oxobutanoic acid. (R)-2,3-Dihydroxy-3-methylbutanoate <=> 3-Methyl-2-oxobutanoic acid + H2O (R04441, EC 4.2.1.9). Catalysed by dihydroxy-acid dehydratase: SY83_22435.
5. 3-Methyl-2-oxobutanoic acid <=> L-Valine. L-Valine + 2-Oxoglutarate <=> 3-Methyl-2-oxobutanoic acid + L-Glutamate (R01214, EC 2.6.1.42). Catalysed by branched-chain amino acid aminotransferase: SY83_13945.
6. New starting compound: 2-Oxobutanoate <=> (S)-2-Aceto-2-hydroxybutanoate. Pyruvate + 2-Oxobutanoate <=> (S)-2-Aceto-2-hydroxybutanoate + CO2 (R08648, EC 2.2.1.6). Catalysed by acetolactate synthase I/II/III large subunit: SY83_08420; acetolactate synthase I/III small subunit: SY83_08415.
7. (S)-2-Aceto-2-hydroxybutanoate <=> (R)-3-Hydroxy-3-methyl-2-oxopentanoate (R05069, EC 1.1.1.86). Catalysed by ketol-acid reductoisomerase: SY83_08410.
8. (R)-3-Hydroxy-3-methyl-2-oxopentanoate => (R)-2,3-Dihydroxy-3-methylpentanoate. (R)-2,3-Dihydroxy-3-methylpentanoate + NADP+ <=> (R)-3-Hydroxy-3-methyl-2-oxopentanoate + NADPH + H+ (R05068, EC 1.1.1.86). Catalysed by ketol-acid reductoisomerase: SY83_08410.
9. (R)-2,3-Dihydroxy-3-methylpentanoate <=> (S)-3-Methyl-2-oxopentanoic acid. (R)-2,3-Dihydroxy-3-methylpentanoate <=> (S)-3-Methyl-2-oxopentanoic acid + H2O (R05070, EC 4.2.1.9). Catalysed by dihydroxy-acid dehydratase: SY83_22435.
10. (S)-3-Methyl-2-oxopentanoic acid <=> L-Isoleucine. L-Isoleucine + 2-Oxoglutarate <=> (S)-3-Methyl-2-oxopentanoic acid + L-Glutamate (R02199, EC 2.6.1.42). Catalysed by branched-chain amino acid aminotransferase: SY83_13945.

[De novo purine biosynthesis, PRPP + glutamine => IMP (module M00048, complete in this genome)]
1. 5-Phospho-alpha-D-ribose 1-diphosphate + L-Glutamine <=> 5-Phosphoribosylamine. 5-Phosphoribosylamine + Diphosphate + L-Glutamate <=> L-Glutamine + 5-Phospho-alpha-D-ribose 1-diphosphate + H2O (R01072, EC 2.4.2.14). Catalysed by amidophosphoribosyltransferase: SY83_02490.
2. 5-Phosphoribosylamine <=> 5'-Phosphoribosylglycinamide. ATP + 5-Phosphoribosylamine + Glycine <=> ADP + Orthophosphate + 5'-Phosphoribosylglycinamide (R04144, EC 6.3.4.13). Catalysed by phosphoribosylamine---glycine ligase: SY83_02470.
3. 5'-Phosphoribosylglycinamide <=> 5'-Phosphoribosyl-N-formylglycinamide. 10-Formyltetrahydrofolate + 5'-Phosphoribosylglycinamide <=> Tetrahydrofolate + 5'-Phosphoribosyl-N-formylglycinamide (R04325, EC 2.1.2.2). Catalysed by phosphoribosylglycinamide formyltransferase 1: SY83_02480. Alternatively: Formate + ATP + 5'-Phosphoribosylglycinamide <=> ADP + Orthophosphate + 5'-Phosphoribosyl-N-formylglycinamide (R06974, EC 6.3.1.21). Catalysed by phosphoribosylglycinamide formyltransferase 2: purT (SY83_07895).
4. 5'-Phosphoribosyl-N-formylglycinamide <=> 2-(Formamido)-N1-(5'-phosphoribosyl)acetamidine. ATP + 5'-Phosphoribosyl-N-formylglycinamide + L-Glutamine + H2O <=> ADP + Orthophosphate + 2-(Formamido)-N1-(5'-phosphoribosyl)acetamidine + L-Glutamate (R04463, EC 6.3.5.3). Catalysed by phosphoribosylformylglycinamidine synthase subunit PurS: SY83_02505; phosphoribosylformylglycinamidine synthase subunit PurQ / glutaminase: SY83_02500; phosphoribosylformylglycinamidine synthase subunit PurL: SY83_02495.
5. 2-(Formamido)-N1-(5'-phosphoribosyl)acetamidine <=> Aminoimidazole ribotide. ATP + 2-(Formamido)-N1-(5'-phosphoribosyl)acetamidine <=> ADP + Orthophosphate + Aminoimidazole ribotide (R04208, EC 6.3.3.1). Catalysed by phosphoribosylformylglycinamidine cyclo-ligase: SY83_02485.
6. Aminoimidazole ribotide <=> 5-Carboxyamino-1-(5-phospho-D-ribosyl)imidazole. ATP + Aminoimidazole ribotide + HCO3- <=> ADP + Orthophosphate + 5-Carboxyamino-1-(5-phospho-D-ribosyl)imidazole (R07404, EC 6.3.4.18). Catalysed by 5-(carboxyamino)imidazole ribonucleotide synthase: SY83_02520.
7. 5-Carboxyamino-1-(5-phospho-D-ribosyl)imidazole <=> 1-(5-Phospho-D-ribosyl)-5-amino-4-imidazolecarboxylate (R07405, EC 5.4.99.18). Catalysed by 5-(carboxyamino)imidazole ribonucleotide mutase: SY83_02525.
8. 1-(5-Phospho-D-ribosyl)-5-amino-4-imidazolecarboxylate <=> 1-(5'-Phosphoribosyl)-5-amino-4-(N-succinocarboxamide)-imidazole. Reaction R04591.
9. 1-(5'-Phosphoribosyl)-5-amino-4-(N-succinocarboxamide)-imidazole <=> 1-(5'-Phosphoribosyl)-5-amino-4-imidazolecarboxamide. 1-(5'-Phosphoribosyl)-5-amino-4-(N-succinocarboxamide)-imidazole <=> Fumarate + 1-(5'-Phosphoribosyl)-5-amino-4-imidazolecarboxamide (R04559, EC 4.3.2.2). Catalysed by adenylosuccinate lyase: SY83_02515.
10. 1-(5'-Phosphoribosyl)-5-amino-4-imidazolecarboxamide <=> 1-(5'-Phosphoribosyl)-5-formamido-4-imidazolecarboxamide. 10-Formyltetrahydrofolate + 1-(5'-Phosphoribosyl)-5-amino-4-imidazolecarboxamide <=> Tetrahydrofolate + 1-(5'-Phosphoribosyl)-5-formamido-4-imidazolecarboxamide (R04560, EC 2.1.2.3). Catalysed by phosphoribosylaminoimidazolecarboxamide formyltransferase / IMP cyclohydrolase: purH (SY83_02475).
11. 1-(5'-Phosphoribosyl)-5-formamido-4-imidazolecarboxamide <=> IMP. IMP + H2O <=> 1-(5'-Phosphoribosyl)-5-formamido-4-imidazolecarboxamide (R01127, EC 3.5.4.10). Catalysed by phosphoribosylaminoimidazolecarboxamide formyltransferase / IMP cyclohydrolase: purH.

[Methionine salvage pathway (module M00034, complete in this genome)]
1. L-Methionine <=> S-Adenosyl-L-methionine. Orthophosphate + Diphosphate + S-Adenosyl-L-methionine <=> ATP + L-Methionine + H2O (R00177, EC 2.5.1.6). Catalysed by S-adenosylmethionine synthetase: SY83_10925.
2. S-Adenosyl-L-methionine <=> S-Adenosylmethioninamine. S-Adenosyl-L-methionine + H+ <=> S-Adenosylmethioninamine + CO2 (R00178, EC 4.1.1.50). Catalysed by S-adenosylmethionine decarboxylase: SY83_01900, SY83_13735.
3. S-Adenosylmethioninamine <=> 5'-Methylthioadenosine. S-Adenosylmethioninamine + Putrescine <=> 5'-Methylthioadenosine + Spermidine (R01920, EC 2.5.1.16). Catalysed by spermidine synthase: SY83_04400, SY83_06010.
4. 5'-Methylthioadenosine <=> 5-Methylthio-D-ribose. 5'-Methylthioadenosine + H2O <=> Adenine + 5-Methylthio-D-ribose (R01401, EC 3.2.2.9). Catalysed by adenosylhomocysteine nucleosidase: SY83_15455.
5. 5-Methylthio-D-ribose <=> S-Methyl-5-thio-D-ribose 1-phosphate. ATP + 5-Methylthio-D-ribose <=> ADP + S-Methyl-5-thio-D-ribose 1-phosphate (R04143, EC 2.7.1.100). Catalysed by 5-methylthioribose kinase: mtnK (SY83_21760).
Alternative to steps 4-5: 5'-Methylthioadenosine <=> S-Methyl-5-thio-D-ribose 1-phosphate. 5'-Methylthioadenosine + Orthophosphate <=> Adenine + S-Methyl-5-thio-D-ribose 1-phosphate (R01402, EC 2.4.2.28). Catalysed by purine-nucleoside/S-methyl-5'-thioadenosine phosphorylase / adenosine deaminase: SY83_15115.
6. S-Methyl-5-thio-D-ribose 1-phosphate <=> S-Methyl-5-thio-D-ribulose 1-phosphate (R04420, EC 5.3.1.23). Catalysed by methylthioribose-1-phosphate isomerase: mtnA (SY83_21765).
7. S-Methyl-5-thio-D-ribulose 1-phosphate <=> 2,3-Diketo-5-methylthiopentyl-1-phosphate. S-Methyl-5-thio-D-ribulose 1-phosphate <=> 2,3-Diketo-5-methylthiopentyl-1-phosphate + H2O (R07392, EC 4.2.1.109). Catalysed by methylthioribulose-1-phosphate dehydratase: SY83_18325.
8. 2,3-Diketo-5-methylthiopentyl-1-phosphate <=> 2-Hydroxy-3-keto-5-methylthiopentenyl-1-phosphate (R07393, EC 5.3.2.5). Catalysed by 2,3-diketo-5-methylthiopentyl-1-phosphate enolase: mtnW (SY83_18315).
9. 2-Hydroxy-3-keto-5-methylthiopentenyl-1-phosphate <=> 1,2-Dihydroxy-5-(methylthio)pent-1-en-3-one. 2-Hydroxy-3-keto-5-methylthiopentenyl-1-phosphate + H2O <=> 1,2-Dihydroxy-5-(methylthio)pent-1-en-3-one + Orthophosphate (R07394, EC 3.1.3.87). Catalysed by 2-hydroxy-3-keto-5-methylthiopentenyl-1-phosphate phosphatase: mtnX (SY83_18320).
10. 1,2-Dihydroxy-5-(methylthio)pent-1-en-3-one <=> 4-Methylthio-2-oxobutanoic acid. 1,2-Dihydroxy-5-(methylthio)pent-1-en-3-one + Oxygen <=> 4-Methylthio-2-oxobutanoic acid + Formate (R07364, EC 1.13.11.54). Catalysed by 1,2-dihydroxy-3-keto-5-methylthiopentene dioxygenase: SY83_17980.
11. 4-Methylthio-2-oxobutanoic acid => L-Methionine. L-Glutamine + 4-Methylthio-2-oxobutanoic acid <=> 2-Oxoglutaramate + L-Methionine (R12507, EC 2.6.1.117). Catalysed by L-glutamine---4-(methylsulfanyl)-2-oxobutanoate aminotransferase: SY83_18295.

[Histidine biosynthesis, PRPP => histidine (module M00026, complete in this genome)]
1. 5-Phospho-alpha-D-ribose 1-diphosphate <=> 1-(5-Phospho-D-ribosyl)-ATP. 1-(5-Phospho-D-ribosyl)-ATP + Diphosphate <=> ATP + 5-Phospho-alpha-D-ribose 1-diphosphate (R01071, EC 2.4.2.17). Catalysed by ATP phosphoribosyltransferase: SY83_11735; ATP phosphoribosyltransferase regulatory subunit: SY83_11730.
2. 1-(5-Phospho-D-ribosyl)-ATP <=> Phosphoribosyl-AMP. 1-(5-Phospho-D-ribosyl)-ATP + H2O <=> Phosphoribosyl-AMP + Diphosphate (R04035, EC 3.6.1.31). Catalysed by phosphoribosyl-AMP cyclohydrolase / phosphoribosyl-ATP pyrophosphohydrolase: SY83_11765.
3. Phosphoribosyl-AMP <=> 5-(5-Phospho-D-ribosylaminoformimino)-1-(5-phosphoribosyl)-imidazole-4-carboxamide. Phosphoribosyl-AMP + H2O <=> 5-(5-Phospho-D-ribosylaminoformimino)-1-(5-phosphoribosyl)-imidazole-4-carboxamide (R04037, EC 3.5.4.19). Catalysed by phosphoribosyl-AMP cyclohydrolase / phosphoribosyl-ATP pyrophosphohydrolase: SY83_11765.
4. 5-(5-Phospho-D-ribosylaminoformimino)-1-(5-phosphoribosyl)-imidazole-4-carboxamide <=> N-(5'-Phospho-D-1'-ribulosylformimino)-5-amino-1-(5''-phospho-D-ribosyl)-4-imidazolecarboxamide (R04640, EC 5.3.1.16). Catalysed by phosphoribosylformimino-5-aminoimidazole carboxamide ribotide isomerase: SY83_11755.
5. N-(5'-Phospho-D-1'-ribulosylformimino)-5-amino-1-(5''-phospho-D-ribosyl)-4-imidazolecarboxamide <=> D-erythro-1-(Imidazol-4-yl)glycerol 3-phosphate. N-(5'-Phospho-D-1'-ribulosylformimino)-5-amino-1-(5''-phospho-D-ribosyl)-4-imidazolecarboxamide + L-Glutamine <=> D-erythro-1-(Imidazol-4-yl)glycerol 3-phosphate + 1-(5'-Phosphoribosyl)-5-amino-4-imidazolecarboxamide + L-Glutamate (R04558, EC 4.3.2.10). Catalysed by imidazole glycerol-phosphate synthase subunit HisF: SY83_11760; imidazole glycerol-phosphate synthase subunit HisH: hisH (SY83_11750).
6. D-erythro-1-(Imidazol-4-yl)glycerol 3-phosphate <=> 3-(Imidazol-4-yl)-2-oxopropyl phosphate. D-erythro-1-(Imidazol-4-yl)glycerol 3-phosphate <=> 3-(Imidazol-4-yl)-2-oxopropyl phosphate + H2O (R03457, EC 4.2.1.19). Catalysed by imidazoleglycerol-phosphate dehydratase: SY83_11745.
7. 3-(Imidazol-4-yl)-2-oxopropyl phosphate <=> L-Histidinol phosphate. L-Histidinol phosphate + 2-Oxoglutarate <=> 3-(Imidazol-4-yl)-2-oxopropyl phosphate + L-Glutamate (R03243, EC 2.6.1.9). Catalysed by histidinol-phosphate aminotransferase: SY83_18520.
8. L-Histidinol phosphate <=> L-Histidinol. L-Histidinol phosphate + H2O <=> L-Histidinol + Orthophosphate (R03013, EC 3.1.3.15). Catalysed by histidinol-phosphatase (PHP family): SY83_07510, SY83_11770.
9. L-Histidinol <=> L-Histidinal. L-Histidinol + NAD+ <=> L-Histidinal + NADH + H+ (R03012, EC 1.1.1.23). Catalysed by histidinol dehydrogenase: SY83_11740.
10. L-Histidinal <=> L-Histidine. L-Histidinal + H2O + NAD+ <=> L-Histidine + NADH + H+ (R01163, EC 1.1.1.23). Catalysed by histidinol dehydrogenase: SY83_11740.

[Glycolysis (Embden-Meyerhof pathway), glucose => pyruvate (module M00001, complete in this genome)]
1. alpha-D-Glucose <=> alpha-D-Glucose 6-phosphate. ATP + alpha-D-Glucose <=> ADP + alpha-D-Glucose 6-phosphate (R01786, EC 2.7.1.2). Catalysed by glucokinase: SY83_11800, SY83_17640.
2. alpha-D-Glucose 6-phosphate <=> D-Fructose 6-phosphate. Reaction R13199 (SY83_08720), as in step 9 of module M00004.
3. D-Fructose 6-phosphate <=> D-Fructose 1,6-bisphosphate. ATP + D-Fructose 6-phosphate <=> ADP + D-Fructose 1,6-bisphosphate (R00756, EC 2.7.1.11). Catalysed by 6-phosphofructokinase 1: SY83_20675.
4. D-Fructose 1,6-bisphosphate <=> Glycerone phosphate + D-Glyceraldehyde 3-phosphate (R01068, EC 4.1.2.13). Catalysed by fructose-bisphosphate aldolase, class II: kbaY (SY83_05875).
5. Glycerone phosphate <=> D-Glyceraldehyde 3-phosphate. D-Glyceraldehyde 3-phosphate <=> Glycerone phosphate (R01015, EC 5.3.1.1). Catalysed by triosephosphate isomerase (TIM): tpiA (SY83_11875).
6. D-Glyceraldehyde 3-phosphate <=> 3-Phospho-D-glyceroyl phosphate. D-Glyceraldehyde 3-phosphate + Orthophosphate + NAD+ <=> 3-Phospho-D-glyceroyl phosphate + NADH + H+ (R01061, EC 1.2.1.12). Catalysed by glyceraldehyde 3-phosphate dehydrogenase (phosphorylating): SY83_11865.
7. 3-Phospho-D-glyceroyl phosphate <=> 3-Phospho-D-glycerate. ATP + 3-Phospho-D-glycerate <=> ADP + 3-Phospho-D-glyceroyl phosphate (R01512, EC 2.7.2.3). Catalysed by phosphoglycerate kinase: pgk (SY83_11870).
8. 3-Phospho-D-glycerate <=> 2-Phospho-D-glycerate. 2-Phospho-D-glycerate <=> 3-Phospho-D-glycerate (R01518, EC 5.4.2.11, 5.4.2.12). Catalysed by 2,3-bisphosphoglycerate-independent phosphoglycerate mutase: SY83_11880; 2,3-bisphosphoglycerate-dependent phosphoglycerate mutase: SY83_18500.
9. 2-Phospho-D-glycerate <=> Phosphoenolpyruvate. 2-Phospho-D-glycerate <=> Phosphoenolpyruvate + H2O (R00658, EC 4.2.1.11). Catalysed by enolase 1/2/3: eno (SY83_11885).
